SRR22360825_bin.2 (ParkinsonLab/Chicken_microbiome): ethanolamine utilization
Organism: an organism or community that the file does not name
18 reactions and 2 genes.

1. ATP:acetate phosphotransferase, EC 2.7.2.1
   ATP + Acetate <-> ADP + Acetylphosphate  (cytosol)
   Genes: k141_48893_217_1455
   KEGG R00315; MetaNetX MNXR95269

2. Ethanol:NAD+ oxidoreductase, EC 1.1.1.1
   NAD + Ethanol <-> H+ + NADH + Acetaldehyde  (cytosol)
   Genes: k141_117097_522_1652
   KEGG R00754; MetaNetX MNXR95725

3. Glycerol:NAD+ oxidoreductase, EC 1.1.1.1
   NAD + Glycerol <-> H+ + NADH + D-Glyceraldehyde  (cytosol)
   Genes: k141_117097_522_1652
   KEGG R01036; MetaNetX MNXR95709

4. Retinol:NAD+ oxidoreductase, EC 1.1.1.1
   NAD + Retinol <-> H+ + NADH + Retinal  (cytosol)
   Genes: k141_117097_522_1652
   KEGG R02124; MetaNetX MNXR103439

5. Propane-1,3-diol:NAD+ 1-oxidoreductase, EC 1.1.1.202
   H+ + NADH + Propanal <-> NAD + Optal  (cytosol)
   Genes: k141_117097_522_1652
   KEGG R02377; MetaNetX MNXR95727

6. Phenylethylalcohol:NAD+ oxidoreductase, EC 1.1.1.1
   NAD + 2-phenylethanol <-> H+ + NADH + alpha-Tolualdehyde  (cytosol)
   Genes: k141_117097_522_1652
   KEGG R02611; MetaNetX MNXR95722

7. 4-Hydroxyphenylethanol:NAD+ oxidoreductase, EC 1.1.1.1
   NAD + Tyrosol <-> H+ + NADH + 4-Hydroxyphenylacetaldehyde  (cytosol)
   Genes: k141_117097_522_1652
   KEGG R04304; MetaNetX MNXR108795

8. rxn03282, EC 1.1.1.1
   NAD + 5beta-Cholestane-3alpha,7alpha,26-triol <-> H+ + NADH + 3alpha,7alpha-Dihydroxy-5beta-cholestan-26-al  (cytosol)
   Genes: k141_117097_522_1652
   KEGG R04805; MetaNetX MNXR109129

9. 3,4-Dihydroxyphenylethyleneglycol:NAD+ oxidoreductase, EC 1.1.1.1
   NAD + 3,4-Dihydroxyphenylethyleneglycol <-> H+ + NADH + 3,4-Dihydroxymandelaldehyde  (cytosol)
   Genes: k141_117097_522_1652
   KEGG R04880; MetaNetX MNXR94833

10. 3-Methylbutanol:NAD(P) oxidoreductase, EC 1.1.1.1
   NAD + Isoamyl alcohol <-> H+ + NADH + 3-Methylbutanal  (cytosol)
   Genes: k141_117097_522_1652
   MetaNetX MNXR95720

11. 1-hydroxymethylnaphthalene:NAD+ oxidoreductase, EC 1.1.1.1
   NAD + 1-Naphthalenemethanol <-> H+ + NADH + 1-Naphthaldehyde  (cytosol)
   Genes: k141_117097_522_1652
   KEGG R06917; MetaNetX MNXR110642

12. (2-naphthyl)methanol:NAD+ oxidoreductase, EC 1.1.1.1
   NAD + (2-Naphthyl)methanol <-> H+ + NADH + 2-Naphthaldehyde  (cytosol)
   Genes: k141_117097_522_1652
   KEGG R06927; MetaNetX MNXR110652

13. Trichloroethanol:NAD+ oxidoreductase, EC 1.1.1.1
   H+ + NADH + Chloral hydrate -> H2O + NAD + Trichloroethanol  (cytosol)
   Genes: k141_117097_522_1652
   KEGG R07105; MetaNetX MNXR110813

14. alcophosphamide:NAD+ oxidoreductase, EC 1.1.1.1
   H+ + NADH + Aldophosphamide <-> NAD + Alcophosphamide  (cytosol)
   Genes: k141_117097_522_1652
   KEGG R08281; MetaNetX MNXR111836

15. 2-phenyl-1,3-propanediol monocarbamate:NAD+ oxidoreductase, EC 1.1.1.1
   NAD + 2-Phenyl-1,3-propanediol monocarbamate <-> H+ + NADH + 3-Carbamoyl-2-phenylpropionaldehyde  (cytosol)
   Genes: k141_117097_522_1652
   KEGG R08306; MetaNetX MNXR111858

16. 4-hydroxy-5-phenyltetrahydro-1,3-oxazin-2-one:NAD+ oxidoreductase, EC 1.1.1.1
   NAD + 4-Hydroxy-5-phenyltetrahydro-1,3-oxazin-2-one <-> H+ + NADH + 5-Phenyl-1,3-oxazinane-2,4-dione  (cytosol)
   Genes: k141_117097_522_1652
   KEGG R08310; MetaNetX MNXR111862

17. trans-3-Chloro-2-propene-1-ol:NAD+ oxidoreductase, EC 1.1.1.1
   NAD + trans-3-Chloro-2-propene-1-ol <-> H+ + NADH + 3-Chloroallyl aldehyde  (cytosol)
   Genes: k141_117097_522_1652
   KEGG R05233; MetaNetX MNXR109409

18. cis-3-Chloro-2-propene-1-ol:NAD+ oxidoreductase, EC 1.1.1.1
   NAD + cis-3-Chloro-2-propene-1-ol <-> H+ + NADH + cis-3-Chloroallyl aldehyde  (cytosol)
   Genes: k141_117097_522_1652
   KEGG R05234; MetaNetX MNXR109410

Genes: k141_48893_217_1455, k141_117097_522_1652